455432.5 (emmamglass/ProbioticsAndWomensHealth): Pentose phosphate pathway
Organism: Nocardia terpenica
24 reactions and 38 genes.
The model file names no subsystems; reactions are grouped by the subsystem or pathway that their identifiers have in BiGG, VMH, KEGG or MetaCyc, so a group may be only a fragment of its pathway.
The model names genes by KEGG entries, such as ntp:CRH09_09370. These are probably homologs, not this organism's own genes.

1. ATP:(R)-glycerate 2-phosphotransferase (rxn27876_c), EC 2.7.1.-, 2.7.1.165, 2.7.1.31
   Glycerate + ATP <=> ADP + H+ + 2-Phospho-D-glycerate  (cytosol)
   Genes: ntp:CRH09_09370 or ntp:CRH09_38650 or caer:CSV91_07250

2. Ribokinase (rxn33469_c), EC 2.7.1.15
   D-Ribose + ATP <=> ribose-5-phosphate + ADP + H+  (cytosol)
   Genes: ntp:CRH09_10405 or plk:CIK06_09505 or ntp:CRH09_19195

3. 5-phosphoribose isomerase (rxn38284_c), EC 5.3.1.6
   ribose-5-phosphate <=> D-Ribulose5-phosphate  (cytosol)
   Genes: ntp:CRH09_09855 or ntp:CRH09_14750 or ntp:CRH09_28030 or dca:Desca_2643

4. Phosphogluconate Dehydrogenase (Decarboxylating) (rxn38009_c), EC 1.1.1.351, 1.1.1.44
   6-Phospho-D-gluconate + NADP <=> D-Ribulose5-phosphate + NADPH + CO2  (cytosol)
   Genes: ntp:CRH09_38445 or snu:SPNA45_01674 or mkr:MKOR_00050

5. D-Arabino-Hex-3-Ulose-6-Phosphate Formaldehyde-Lyase (D-Ribulose-5-Phosphate-Forming) (rxn03643_c), EC 4.1.2.43
   Formaldehyde + D-Ribulose5-phosphate <=> D-arabino-6-Phospho-hex-3-ulose  (cytosol)
   Genes: mhu:Mhun_0647

6. D-Arabino-Hex-3-Ulose-6-Phosphate Isomerase (rxn16622_c), EC 5.3.1.27
   D-arabino-6-Phospho-hex-3-ulose <=> 6-O-phosphonato-beta-D-fructofuranose  (cytosol)
   Genes: mhu:Mhun_0647

7. D-Fructose 6-phosphate:D-glyceraldehyde-3-phosphate glycolaldehyde transferase (rxn27536_c), EC 2.2.1.1
   D-Xylulose5-phosphate + D-Erythrose4-phosphate <=> Glyceraldehyde3-phosphate + 6-O-phosphonato-beta-D-fructofuranose  (cytosol)
   Genes: apv:Apar_0129 or ntp:CRH09_22125 or rfa:A3L23_04943

8. Transaldolase (rxn33318_c), EC 2.2.1.2
   Sedoheptulose7-phosphate + Glyceraldehyde3-phosphate <=> D-fructose-6-phosphate + D-Erythrose4-phosphate  (cytosol)
   Genes: ntp:CRH09_22130

9. Transketolase (rxn34273_c), EC 2.2.1.1
   D-Xylulose5-phosphate + alpha-D-Ribose 5-phosphate <=> Glyceraldehyde3-phosphate + Sedoheptulose7-phosphate  (cytosol)
   Genes: apv:Apar_0129 or ntp:CRH09_22125 or rfa:A3L23_04943

10. 2-Dehydro-3-Deoxy-D-Gluconate-6-Phosphate D-Glyceraldehyde-3-Phosphate-Lyase (rxn03884_c), EC 4.1.2.-, 4.1.2.14
   2-Keto-3-deoxy-6-phosphogluconate <=> Pyruvate + Glyceraldehyde3-phosphate  (cytosol)
   Genes: ntp:CRH09_13600

11. 2-Deoxy-D-Ribose-5-Phosphate Acetaldehyde-Lyase (D-Glyceraldehyde-3-Phosphate-Forming) (rxn00784_c), EC 4.1.2.4
   deoxyribose-5-phosphate <=> Acetaldehyde + Glyceraldehyde3-phosphate  (cytosol)
   Genes: ntp:CRH09_37105

12. Erythrose-4-Phosphate Epimerase (rxn28146_c), EC 5.1.3.1
   D-Ribulose5-phosphate <=> D-Xylulose5-phosphate  (cytosol)
   Genes: ntp:CRH09_22345

13. D-Xylulose 5-Phosphate D-Glyceraldehyde-3-Phosphate-Lyase (Adding Phosphate; Acetyl-Phosphate-Forming) (rxn01187_c), EC 4.1.2.22, 4.1.2.9
   Phosphate + D-Xylulose5-phosphate => H2O + Glyceraldehyde3-phosphate + Acetylphosphate  (cytosol)
   Genes: ntp:CRH09_27405

14. 5-phosphoribose pyrophosphorylase (rxn38273_c), EC 2.7.6.1
   ATP + ribose-5-phosphate <=> AMP + H+ + PRPP  (cytosol)
   Genes: ntp:CRH09_36155 or ntp:CRH09_34680

15. Deoxyribokinase (rxn01987_c), EC 2.7.1.15
   deoxyribose-5-phosphate + ADP + H+ <=> Thyminose + ATP  (cytosol)
   Genes: ntp:CRH09_10405 or plk:CIK06_09505 or ntp:CRH09_19195

16. D-glucose:ubiquinone oxidoreductase (rxn15633_c), EC 1.1.5.2
   Q + ALPHA-D-GLUCOSE <=> Gluconolactone + QH2  (cytosol)
   Genes: hma:pNG7073

17. D-Glucono-1,5-lactone lactonohydrolase (rxn01107_c), EC 3.1.1.17
   H2O + Gluconolactone <=> GLCN + H+  (cytosol)
   Genes: gmr:GmarT_39380 or psl:Psta_4204

18. Gluconokinase (rxn34226_c), EC 2.7.1.12
   ATP + GLCN <=> ADP + H+ + 6-Phospho-D-gluconate  (cytosol)
   Genes: ntp:CRH09_16120 or ttk:TST_0022

19. 6-Phosphogluconolactonase (rxn19018_c), EC 3.1.1.31
   6-phospho-D-glucono-1-5-lactone + H2O <=> H+ + 6-Phospho-D-gluconate  (cytosol)
   Genes: ntp:CRH09_06680 or bdf:WI26_11280 or ntp:CRH09_22145 or azc:AZC_2620

20. beta-D-Glucose:NADP+ 1-oxoreductase (rxn01109_c), EC 1.1.1.119, 1.1.1.47
   NADP + beta-D-Glucose <=> NADPH + H+ + Gluconolactone  (cytosol)
   Genes: mmc:Mmcs_2653

21. beta-D-Glucose:NAD+ 1-oxoreductase (rxn01108_c), EC 1.1.1.118, 1.1.1.47
   NAD + beta-D-Glucose <=> NADH + H+ + Gluconolactone  (cytosol)
   Genes: mmc:Mmcs_2653

22. Phosphoglucomutase (rxn34262_c), EC 5.4.2.2, 5.4.2.7
   Ribose 1-phosphate <=> alpha-D-Ribose 5-phosphate  (cytosol)
   Genes: ntp:CRH09_31135 or salx:SALLE_v1c03860

23. 6-phosphoglucose dehydrogenase (rxn38115_c), EC 1.1.1.49
   NADP + beta-D-Glucose 6-phosphate <=> NADPH + H+ + 6-phospho-D-glucono-1-5-lactone  (cytosol)
   Genes: ntp:CRH09_22135

24. ATP:2-dehydro-3-deoxy-D-gluconate 6-phosphotransferase (rxn15220_c), EC 2.7.1.45
   ATP + 2-keto-3-deoxygluconate <=> 2-Dehydro-3-deoxy-D-galactonate 6-phosphate + ADP + H+  (cytosol)
   Genes: ntp:CRH09_13585

Genes: ntp:CRH09_38445, snu:SPNA45_01674, mkr:MKOR_00050, ntp:CRH09_09370, ntp:CRH09_38650, caer:CSV91_07250, ntp:CRH09_10405, plk:CIK06_09505, ntp:CRH09_19195, ntp:CRH09_22130, hma:pNG7073, ntp:CRH09_31135, salx:SALLE_v1c03860, ntp:CRH09_06680, bdf:WI26_11280, ntp:CRH09_22145, azc:AZC_2620, mhu:Mhun_0647, apv:Apar_0129, ntp:CRH09_22125, rfa:A3L23_04943, gmr:GmarT_39380, psl:Psta_4204, ntp:CRH09_09855, ntp:CRH09_14750, ntp:CRH09_28030, dca:Desca_2643, mmc:Mmcs_2653, ntp:CRH09_22135, ntp:CRH09_16120, ttk:TST_0022, ntp:CRH09_27405, ntp:CRH09_36155, ntp:CRH09_34680, ntp:CRH09_13585, ntp:CRH09_13600, ntp:CRH09_37105, ntp:CRH09_22345